De Novo Triacylglycerol Biosynthesis TG(18:1(9Z)/18:4(6Z,9Z,12Z,15Z)/18:4(6Z,9Z,12Z,15Z)) (SMP0090480, PW091500)

Organism: Rattus norvegicus
Category: Metabolic

Description
A triglyceride (TG, triacylglycerol, TAG, or triacylglyceride) is an ester derived from glycerol and three fatty acids. Triglycerides are the main constituents of body fat in humans and other animals, as well as vegetable fat. They are also present in the blood to enable the bidirectional transference of adipose fat and blood glucose from the liver, and are a major component of human skin oils (Wikipedia). De novo biosynthesis of triglycerides is also known as the phosphatidic acid pathway, and it is mainly associated with the liver and adipose tissue. All membrane-localized enzymes are coloured dark green in the image. First, dihydroxyacetone phosphate (or glycerone phosphate) from glycolysis is used by the cytosolic enzyme glycerol-3-phosphate dehydrogenase [NAD(+)] to synthesize sn-glycerol 3-phosphate. Second, the mitochondrial outer membrane enzyme glycerol-3-phosphate acyltransferase esterifies an acyl-group to the sn-1 position of sn-glycerol 3-phosphate to form 1-acyl-sn-glycerol 3-phosphate (lysophosphatidic acid or LPA). The next three steps are localized to the endoplasmic reticulum membrane. The enzyme 1-acyl-sn-glycerol-3-phosphate acyltransferase converts LPA into phosphatidic acid (1,2-diacyl-sn-glycerol 3-phosphate) by esterifying an acyl-group to the sn-2 position of the glycerol backbone. Next, magnesium-dependent phosphatidate phosphatase catalyzes the conversion of phosphatidic acid into diacylglycerol. Last, the enzyme diacylglycerol O-acyltransferase synthesizes triacylglycerol from diacylglycerol and a fatty acyl-CoA.

Reactions
1. NADH + Dihydroxyacetone phosphate + Hydrogen Ion => NAD + Glycerol 3-phosphate; enzyme: Glycerol-3-phosphate dehydrogenase [NAD(+)], cytoplasmic (Gpd1l)
2. Oleoyl-CoA + Glycerol 3-phosphate => Coenzyme A + LPA(18:1(9Z)/0:0); enzyme: Glycerol-3-phosphate acyltransferase 2, mitochondrial (Gpat2)
3. Transport: LPA(18:1(9Z)/0:0) [Mitochondrial Outer Membrane] => LPA(18:1(9Z)/0:0) [Endoplasmic Reticulum Membrane]
4. LPA(18:1(9Z)/0:0) + Stearidonoyl-CoA => Coenzyme A + PA(18:1(9Z)/18:4(6Z,9Z,12Z,15Z)); enzyme: 1-acylglycerol-3-phosphate O-acyltransferase 1
5. Water + PA(18:1(9Z)/18:4(6Z,9Z,12Z,15Z)) => DG(18:1(9Z)/18:4(6Z,9Z,12Z,15Z)/0:0) + Phosphate; enzyme: Lipin 2
6. DG(18:1(9Z)/18:4(6Z,9Z,12Z,15Z)/0:0) + Stearidonoyl-CoA => Coenzyme A + TG(18:1(9Z)/18:4(6Z,9Z,12Z,15Z)/18:4(6Z,9Z,12Z,15Z)); enzyme: Diacylglycerol O-acyltransferase (Dgat1)

Linked pathways
Glycolysis via Dihydroxyacetone phosphate

Proteins
Glycerol-3-phosphate dehydrogenase [NAD(+)] (Gpd1l, D3ZAP9); Glycerol-3-phosphate acyltransferase 2, mitochondrial (Gpat2, D3ZI76); 1-acylglycerol-3-phosphate O-acyltransferase 1; Lipin 2; Diacylglycerol O-acyltransferase 1 (Dgat1, Q9ERM3)

Metabolites
Coenzyme A; DG(18:1(9Z)/18:4(6Z,9Z,12Z,15Z)/0:0); Dihydroxyacetone phosphate; Glycerol 3-phosphate; Hydrogen Ion; LPA(18:1(9Z)/0:0); NAD; NADH; Oleoyl-CoA; PA(18:1(9Z)/18:4(6Z,9Z,12Z,15Z)); Phosphate; Stearidonoyl-CoA; TG(18:1(9Z)/18:4(6Z,9Z,12Z,15Z)/18:4(6Z,9Z,12Z,15Z)); Water